One subsystem of Path2Models BMID000000141009, a genome-scale metabolic model of Thermovirga lienii (strain ATCC BAA-1197 / DSM 17291 / Cas60314): 9 reactions and 9 genes.
The model assigns no subsystems; reactions are grouped by the KEGG pathway of their KEGG reaction, so a group may be only a fragment of its pathway. Arrows are two-way because the pipeline did not curate directions.

reaction | equation | compartment | EC | gene rule | PMID
3-Hydroxy-L-kynurenine hydrolase | H2O + 3-hydroxy-L-kynurenine zwitterion <-> H(+) + L-alanine zwitterion + 3-hydroxyanthranilate | intracellular | 3.7.1.3 | Tlie_0145 or MetaCyc_GH7T_145_MONOMER | -
3-Hydroxyanthranilate:oxygen 3,4-oxidoreductase (decyclizing) | H(+) + cis,cis-2-amino-3-(3-oxoprop-1-enyl)but-2-enedioate <-> 3-hydroxyanthranilate + dioxygen | intracellular | 1.13.11.6 | - | -
L-Kynurenine,NADPH:oxygen oxidoreductase (3-hydroxylating) | H2O + NADP(+) + 3-hydroxy-L-kynurenine zwitterion <-> H(+) + L-kynurenine zwitterion + dioxygen + NADPH | intracellular | 1.14.13.9 | - | -
L-Kynurenine hydrolase | H2O + L-kynurenine zwitterion <-> H(+) + anthranilate + L-alanine zwitterion | intracellular | 3.7.1.3 | Tlie_0145 or MetaCyc_GH7T_145_MONOMER | -
Formylkynurenine hydrolase | H(+) + N-formylanthranilate + L-alanine zwitterion <-> N-formyl-L-kynurenine zwitterion + H2O | intracellular | 3.7.1.3 | Tlie_0145 | -
L-tryptophan indole-lyase (deaminating; pyruvate-forming) | H2O + L-tryptophan zwitterion <-> NH4(+) + pyruvate + indole | intracellular | 4.1.99.1 | Tlie_1330 or MetaCyc_GH7T_1383_MONOMER | -
3-Indoleacetonitrile aminohydrolase | H(+) + indole-3-acetonitrile + 2 H2O <-> H(+) + NH4(+) + indole-3-acetate | intracellular | 3.5.5.1 | MetaCyc_GH7T_1073_MONOMER or MetaCyc_GH7T_1348_MONOMER or MetaCyc_GH7T_1570_MONOMER or MetaCyc_GH7T_1665_MONOMER or MetaCyc_GH7T_1731_MONOMER | -
(S)-3-Hydroxybutanoyl-CoA hydro-lyase | H2O + crotonoyl-CoA(4-) <-> (S)-3-hydroxybutanoyl-CoA(4-) | intracellular | 4.2.1.-, 4.2.1.116, 4.2.1.17, 4.2.1.55 | - | -
R04293 | H2O + quinolinate(2-) <-> cis,cis-2-amino-3-(3-oxoprop-1-enyl)but-2-enedioate | intracellular | - | - | -

Subsystem: Tryptophan metabolism